Glyoxylate and dicarboxylate metabolism in Salmonella enterica subsp enterica serovar Agona str 56 O 08
Subsystem of AGORA2 Salmonella enterica subsp enterica serovar Agona str 56 O 08, a genome-scale metabolic model of Salmonella enterica subsp enterica serovar Agona str 56 O 08, version 2.01. It holds 13 reactions and 37 genes.

- 2-Hydroxy-3-oxoadipate + Carbon dioxide <-> 2-Oxoglutarate + glyoxylate + proton in the cytosol. 2-Hydroxy-3-oxoadipate glyoxylate-lyase (carboxylating), encoded by SA56_RS07190.
- 2 glyoxylate + proton -> 2-Hydroxy-3-oxopropanoate + Carbon dioxide in the cytosol. glyoxalate carboligase (EC 4.1.1.47), encoded by SA56_RS08960 or WP_001096868.1.
- 3-hydroxypyruvate <-> 2-Hydroxy-3-oxopropanoate in the cytosol. hydroxypyruvate isomerase (EC 5.3.1.22), encoded by WP_006493798.1 or SA56_RS10115 or SA56_RS08965.
- 2-Hydroxy-3-oxopropanoate + proton + Nicotinamide adenine dinucleotide - reduced -> D-glycerate + Nicotinamide adenine dinucleotide in the cytosol. tartronate semialdehyde reductase irreversible, encoded by (SA56_RS13870 or SA56_RS08970 or WP_000178106.1 or WP_000765815.1) or (WP_000178106.1 or WP_000765815.1 or SA56_RS08970 or SA56_RS13870).
- ATP + D-glycerate -> D-Glycerate 2-phosphate + ADP + proton in the cytosol. Glycerate Kinase (EC 2.7.1.165, 2.7.1.31), encoded by SA56_RS14220 or SA56_RS11940.
- 2-Hydroxy-3-oxopropanoate + proton + Nicotinamide adenine dinucleotide phosphate - reduced <-> D-glycerate + Nicotinamide adenine dinucleotide phosphate in the cytosol. tartronate semialdehyde reductase, NADP (EC 1.1.1.60), encoded by (SA56_RS13870 or SA56_RS08970 or WP_000178106.1 or WP_000765815.1) or (SA56_RS13870 or WP_000765815.1 or WP_000178106.1 or SA56_RS08970).
- glyoxylate + Water + Nicotinamide adenine dinucleotide -> 2 proton + Nicotinamide adenine dinucleotide - reduced + oxalate(2-) in the cytosol. Glyoxylate Oxidase, encoded by SA56_RS11175 or WP_000183988.1 or WP_001097674.1 or WP_000153505.1 or WP_000985847.1 or WP_001075642.1.
- Coenzyme A + proton + L-malate <-> Acetyl-CoA + glyoxylate + Water in the cytosol. Glyoxylate synthase, reversible (EC 2.3.3.9), encoded by 1265629.3.3564_44.peg.
- Formamide + Water -> Formate + Ammonium in the cytosol. formamidase (EC 3.5.1.49), no gene assigned.
- Formate + Nicotinamide adenine dinucleotide -> Carbon dioxide + Nicotinamide adenine dinucleotide - reduced in the cytosol. Formate Dehydrogenase (EC 1.2.1.2), encoded by SA56_RS19080 or (SA56_RS19070 or SA56_RS19065) or SA56_RS19075 or (SA56_RS06205 or SA56_RS22500) or SA56_RS22490 or SA56_RS22495 or SA56_RS22505.
- proton + (S)-lactaldehyde + Nicotinamide adenine dinucleotide - reduced <-> (S)-propane-1,2-diol + Nicotinamide adenine dinucleotide in the cytosol. lacaldehyde reductase (S-propane-1,2-diol forming) (EC 1.1.1.77), encoded by (SA56_RS10430 or WP_000013562.1 or WP_000009261.1) or (WP_000013562.1 or SA56_RS10430 or WP_000009261.1).
- 2-phosphonatoglycolate(3-) + Water -> glycolate + hydrogenphosphate in the cytosol. Phosphoglycolate Phosphatase (EC 3.1.3.18), encoded by WP_000359652.1 or SA56_RS26480.
- L-tartrate -> Water + Oxaloacetate in the cytosol. L(+)-tartrate dehydratase (EC 4.2.1.32), encoded by SA56_RS16410 or (SA56_RS16405 or SA56_RS28460 or SA56_RS08025).